Cardiolipin Biosynthesis CL(i-14:0/15:0/19:0/25:0) (PW317845)

Organism: Mus musculus
Category: Metabolic
Propagated by homology from PW234795

Description
Cardiolipin (CL) is an important component of the inner mitochondrial membrane where it constitutes about 20% of the total lipid composition. It is essential for the optimal function of numerous enzymes that are involved in mitochondrial energy metabolism (Wikipedia). Cardiolipin biosynthesis occurs mainly in the mitochondria, but there also exists an alternative synthesis route for CDP-diacylglycerol that takes place in the endoplasmic reticulum. This second route may supplement this pathway. All membrane-localized enzymes are coloured dark green in the image. First, dihydroxyacetone phosphate (or glycerone phosphate) from glycolysis is used by the cytosolic enzyme glycerol-3-phosphate dehydrogenase [NAD(+)] to synthesize sn-glycerol 3-phosphate. Second, the mitochondrial outer membrane enzyme glycerol-3-phosphate acyltransferase esterifies an acyl-group to the sn-1 position of sn-glycerol 3-phosphate to form 1-acyl-sn-glycerol 3-phosphate (lysophosphatidic acid or LPA). Third, the enzyme 1-acyl-sn-glycerol-3-phosphate acyltransferase converts LPA into phosphatidic acid (PA or 1,2-diacyl-sn-glycerol 3-phosphate) by esterifying an acyl-group to the sn-2 position of the glycerol backbone. PA is then transferred to the inner mitochondrial membrane to continue cardiolipin synthesis. Fourth, magnesium-dependent phosphatidate cytidylyltransferase catalyzes the conversion of PA into CDP-diacylglycerol. Fifth, CDP-diacylglycerol--glycerol-3-phosphate 3-phosphatidyltransferase synthesizes phosphatidylglycerophosphate (PGP). Sixth, phosphatidylglycerophosphatase and protein-tyrosine phosphatase dephosphorylates PGP to form phosphatidylglycerol (PG). Last, cardiolipin synthase catalyzes the synthesis of cardiolipin by transferring a phosphatidyl group from a second CDP-diacylglycerol to PG. It requires a divalent metal cation cofactor.

Reactions among these elements
1. Dihydroxyacetone phosphate + NADH => Glycerol 3-phosphate + NAD; enzyme: Glycerol-3-phosphate dehydrogenase [NAD(+)], cytoplasmic (Gpd1)
2. Isotetradecanoyl-CoA + Glycerol 3-phosphate => Coenzyme A + LysoPA(i-14:0/0:0); enzyme: Glycerol-3-phosphate acyltransferase

Proteins
Glycerol-3-phosphate dehydrogenase [NAD(+)], cytoplasmic (Gpd1, P13707); Glycerol-3-phosphate dehydrogenase [NAD(+)], cytoplasmic (Gpd1, Q5DTS5); 1-Acyl-sn-glycerol-3-phosphate acyltransferase epsilon (Agpat5, Q9D1E8); 1-acyl-sn-glycerol-3-phosphate acyltransferase epsilon (Agpat5, Q8CGN6); Phosphatidate cytidylyltransferase 2 (Cds2, Q99L43); Phosphatidate cytidylyltransferase 2 (Cds2, Q6NSU1); CDP-diacylglycerol--glycerol-3-phosphate 3-phosphatidyltransferase, mitochondrial (Pgs1, Q8BHF7); CDP-diacylglycerol--glycerol-3-phosphate 3-phosphatidyltransferase, mitochondrial (Pgs1, Q8R4R7); Phosphatidylglycerophosphatase and protein-tyrosine phosphatase 1 (Ptpmt1, Q66GT5); Phosphatidylglycerophosphatase and protein-tyrosine phosphatase 1 (Ptpmt1, Q9D622); Glycerol-3-phosphate acyltransferase; Cardiolipin synthase

Genes in the diagram
Gpam, Crls1

Metabolites
Coenzyme A; Cytidine monophosphate; Cytidine triphosphate; Dihydroxyacetone phosphate; Glycerol 3-phosphate; Hydrogen Ion; Isotetradecanoyl-CoA; LysoPA(i-14:0/0:0); NAD; NADH; Pentadecanoyl-CoA; PG(16:0/16:0); Phosphate; Pyrophosphate; Water